Pathway: Biotin metabolism - Pseudomonas sp. DTU12.3
KEGG pathway psdu00780
Organism: Pseudomonas sp. DTU12.3 (Prokaryotes > Bacteria > other Gammaproteobacteria > Pseudomonas)
Genes are placed on KEGG's reference pathway by orthology. The organism may not use every step.
Only part of this genome's gene assignments is listed here.
Class: Metabolism > Metabolism of cofactors and vitamins

Biotin (vitamin H or vitamin B7) is the essential cofactor of biotin-dependent carboxylases, such as pyruvate carboxylase and acetyl-CoA carboxylase. Mammals cannot synthesize biotin, while in bacteria, fungi, and plants it is synthesized from pimelate thioester through different pathways. In E. coli and many organisms, pimelate thioester is derived from malonyl-ACP. The pathway starts with the methylation to malonyl-ACP methyl ester, followed by the fatty acid chain elongation cycle to form pimeloyl-ACP methyl ester, which is then demethylated to form pimeloyl-ACP. Pimeloyl-ACP is converted to biotin through the final four steps in the biotin bicyclic ring assembly, which are conserved among biotin-producing organisms. In B. subtilis, biotin is derived from pimeloyl-ACP formed by oxidative cleavage of long-chain acyl-ACPs. Some bacteria synthesize biotin from pimeloyl-CoA derived from pimelate. Biotin is covalently attached to biotin-dependent carboxylase by biotin protein ligase, also known as holocarboxylase synthase in mammals, to form an active holocarboxylase. After degradation of the biotinylated carboxylase into biocytin, it is further degraded by biotinidase to release free biotin, which is recycled in holocarboxylase synthesis. Biotin is catabolized by beta-oxidation of the valeric acid side chain or oxidation of sulfur in the heterocyclic ring.

## Biotin biosynthesis, pimeloyl-ACP/CoA => biotin (module M00123, partly present)
1. Pimeloyl-[acyl-carrier protein] => 8-Amino-7-oxononanoate. Pimeloyl-[acyl-carrier protein] + L-Alanine <=> 8-Amino-7-oxononanoate + Acyl-carrier protein + CO2 (R10124, EC 2.3.1.47). Catalysed by 8-amino-7-oxononanoate synthase: bioF (C2E19_27165).
2. New starting compound: Pimeloyl-CoA => 8-Amino-7-oxononanoate. Pimeloyl-CoA + L-Alanine <=> 8-Amino-7-oxononanoate + CoA + CO2 (R03210, EC 2.3.1.47). Catalysed by 8-amino-7-oxononanoate synthase: bioF.
3. 8-Amino-7-oxononanoate => 7,8-Diaminononanoate. Reaction R03231.
4. 7,8-Diaminononanoate => Dethiobiotin. ATP + 7,8-Diaminononanoate + CO2 <=> ADP + Orthophosphate + Dethiobiotin (R03182, EC 6.3.3.3). Catalysed by dethiobiotin synthetase: bioD (C2E19_27150).
5. Dethiobiotin => Biotin. Dethiobiotin + Sulfur donor + 2 S-Adenosyl-L-methionine + 2 e- + 2 H+ <=> Biotin + 2 L-Methionine + 2 5'-Deoxyadenosine (R01078, EC 2.8.1.6). Catalysed by biotin synthase: bioB (C2E19_27170).

## Further reactions
Malonyl-[acp] methyl ester => 3-Ketoglutaryl-[acp] methyl ester. Malonyl-[acp] methyl ester + Malonyl-[acyl-carrier protein] <=> 3-Ketoglutaryl-[acp] methyl ester + CO2 + Acyl-carrier protein (R10115, EC 2.3.1.179). Catalysed by 3-oxoacyl-[acyl-carrier-protein] synthase II: C2E19_03250.
Glutaryl-[acp] methyl ester => 3-Ketopimeloyl-[acp] methyl ester. Glutaryl-[acp] methyl ester + Malonyl-[acyl-carrier protein] <=> 3-Ketopimeloyl-[acp] methyl ester + CO2 + Acyl-carrier protein (R10119, EC 2.3.1.179). Catalysed by 3-oxoacyl-[acyl-carrier-protein] synthase II: C2E19_03250.
8-Amino-7-(carboxyamino)nonanoate => Dethiobiotin. 8-Amino-7-(carboxyamino)nonanoate + ATP <=> Dethiobiotin + ADP + Orthophosphate (R12934, EC 6.3.3.3). Catalysed by dethiobiotin synthetase: bioD.

## Modules complete in this genome
Pimeloyl-ACP biosynthesis, BioC-BioH pathway, malonyl-ACP => pimeloyl-ACP (M00572)
